1809.26 (emmamglass/ProbioticsAndWomensHealth): Steroid hormone biosynthesis
Organism: Mycobacterium ulcerans
17 reactions and 13 genes.
The model file names no subsystems; reactions are grouped by the subsystem or pathway that their identifiers have in BiGG, VMH, KEGG or MetaCyc, so a group may be only a fragment of its pathway.
Identifiers like bgg:CFK41_13840 are KEGG genes, often of other species, which seem to stand in for this genome's matching genes.

1. Estrone 3-sulfate sulfohydrolase, EC 3.1.6.1, 3.1.6.2
   Estrone 3-sulfate + H2O => Estrone + Sulfate + H+  (cytosol)
   Genes: bgg:CFK41_13840 or cmag:CBW24_06020 or vir:X953_15095 or ruk:A4V00_18535

2. Cortol:NAD+ oxidoreductase, EC 1.1.1.53
   Cortol + NAD <=> Urocortisol + NADH + H+  (cytosol)
   Genes: mmi:MMAR_0402 or sch:Sphch_3501

3. Cortolone:NAD+ oxidoreductase, EC 1.1.1.53
   Cortolone + NAD <=> Urocortisone + NADH + H+  (cytosol)
   Genes: mmi:MMAR_0402 or sch:Sphch_3501

4. 3Alpha,20Alpha,21-Trihydroxy-5Beta-Pregnane-11-One:Nad+ Oxidoreductase, EC 1.1.1.53
   3alpha,20alpha,21-Trihydroxy-5beta-pregnane-11-one + NAD <=> 5beta-Pregnane-3alpha,21-diol-11,20-dione + NADH + H+  (cytosol)
   Genes: mmi:MMAR_0402 or sch:Sphch_3501

5. Pregnanediol:NAD+ oxidoreductase, EC 1.1.1.53
   Diol + NAD <=> 3alpha-Hydroxy-5beta-pregnane-20-one + NADH + H+  (cytosol)
   Genes: mmi:MMAR_0402 or sch:Sphch_3501

6. 11-Deoxycortisol delta5-delat4-isomerase, EC 1.1.1.145, 5.3.3.1
   Cortodoxone + NADH + H+ <=> 17alpha,21-Dihydroxypregnenolone + NAD  (cytosol)
   Genes: mul:MUL_0468 or mul:MUL_0195 or mul:MUL_4084 or spkc:KC8_10225

7. 3Beta-Hydroxyandrost-5-En-17-One:Nad+ 3-Oxidoreductase/Delta5-Delta-4 Isomerase, EC 1.1.1.145, 5.3.3.1
   DHA + NAD <=> Androstenedione + NADH + H+  (cytosol)
   Genes: mul:MUL_0468 or mul:MUL_0195 or mul:MUL_4084 or spkc:KC8_10225

8. Testosterone delta5-delat4-isomerase, EC 1.1.1.145, 5.3.3.1
   Testosterone + NADH + H+ <=> Androstenediol + NAD  (cytosol)
   Genes: mul:MUL_0468 or mul:MUL_0195 or mul:MUL_4084 or spkc:KC8_10225

9. 16alpha-Hydroxyandrost-4-ene-3,17-dione delta5-delat4-isomerase, EC 1.1.1.145, 5.3.3.1
   4-Androsten-16alpha-ol-3,17-dione + NADH + H+ <=> 16alpha-Hydroxydehydroepiandrosterone + NAD  (cytosol)
   Genes: mul:MUL_0468 or mul:MUL_0195 or mul:MUL_4084 or spkc:KC8_10225

10. Pregnenolone:NAD+ 3-oxidoreductase, EC 1.1.1.145, 5.3.3.1
   Pregnenolone + NAD <=> Progesterone + NADH + H+  (cytosol)
   Genes: mul:MUL_0468 or mul:MUL_0195 or mul:MUL_4084 or spkc:KC8_10225

11. 5alpha-pregnane-3,20-dione:NADP+ 5-oxidoreductase, EC 1.3.1.22, 1.3.1.30
   5alpha-Pregnane-3,20-dione + NADP <=> NADPH + H+ + Progesterone  (cytosol)
   Genes: mul:MUL_3208 or lla:L176238

12. Cortisol delta5-delat4-isomerase, EC 1.1.1.145, 5.3.3.1
   Cortisol + NADH + H+ <=> 11beta,17alpha,21-Trihydroxypregnenolone + NAD  (cytosol)
   Genes: mul:MUL_0468 or mul:MUL_0195 or mul:MUL_4084 or spkc:KC8_10225

13. 21-Hydroxypregnenolone:NAD+ 3-oxidoreductase, EC 1.1.1.145, 5.3.3.1
   21-Hydroxypregnenolone + NAD <=> DOC + NADH + H+  (cytosol)
   Genes: mul:MUL_0468 or mul:MUL_0195 or mul:MUL_4084 or spkc:KC8_10225

14. 5alpha-Dihydrodeoxycorticosterone:NADP+ 5-oxidoreductase, EC 1.3.1.30
   NADPH + H+ + DOC <=> Allopregnane-21-ol-3,20-dione + NADP  (cytosol)
   Genes: mul:MUL_3208 or lla:L176238

15. 17alpha-Hydroxypregnenolone:NAD+ 3-oxidoreductase, EC 1.1.1.145, 5.3.3.1
   17alpha-Hydroxypregnenolone + NAD <=> 17alpha-Hydroxyprogesterone + NADH + H+  (cytosol)
   Genes: mul:MUL_0468 or mul:MUL_0195 or mul:MUL_4084 or spkc:KC8_10225

16. rxn03260, EC 2.1.1.6
   2-OH-Estradiol + S-Adenosyl-L-methionine <=> 2-Methoxyestradiol-17beta + S-Adenosyl-homocysteine + H+  (cytosol)
   Genes: mli:MULP_03106

17. S-Adenosyl-L-Methionine:2-Hydroxyestrone O-Methyltransferase, EC 2.1.1.6
   2-Hydroxyestrone + S-Adenosyl-L-methionine <=> 2-Methoxyestrone + S-Adenosyl-homocysteine + H+  (cytosol)
   Genes: mli:MULP_03106

Genes: bgg:CFK41_13840, cmag:CBW24_06020, vir:X953_15095, ruk:A4V00_18535, mmi:MMAR_0402, sch:Sphch_3501, mul:MUL_0468, mul:MUL_0195, mul:MUL_4084, spkc:KC8_10225, mli:MULP_03106, mul:MUL_3208, lla:L176238